One subsystem of Seed170187_1_SEED_model (streppneumo/isp), a genome-scale metabolic model of an organism or community that the file does not name: 9 reactions and 6 genes.
The model file names no subsystems; reactions are grouped by the subsystem or pathway that their identifiers have in BiGG, VMH, KEGG or MetaCyc, so a group may be only a fragment of its pathway.

reaction | equation | compartment | EC | gene rule | PMID
(R)-2,3-Dihydroxy-3-methylpentanoate hydro-lyase | 2,3-Dihydroxy-3-methylvalerate -> 3MOP + H2O | cytosol | 4.2.1.9 | 0000000.0.peg.1991 | -
3-Isopropylmalate hydro-lyase | 3-Isopropylmalate <-> 2-Isopropylmaleate + H2O | cytosol | 4.2.1.33 | 0000000.0.peg.1167 | -
2-Isopropylmalate hydro-lyase | 2-Isopropylmalate <-> 2-Isopropylmaleate + H2O | cytosol | 4.2.1.33 | 0000000.0.peg.1167 | -
(R)-2,3-Dihydroxy-3-methylbutanoate:NADP+ oxidoreductase | NADP + 2,3-Dihydroxy-isovalerate <-> H+ + 2-Oxo-3-hydroxyisovalerate + NADPH | cytosol | 1.1.1.86 | 0000000.0.peg.2284 | -
(R)-2,3-Dihydroxy-3-methylpentanoate:NADP+ oxidoreductase | NADP + 2,3-Dihydroxy-3-methylvalerate <-> H+ + (R)-3-Hydroxy-3-methyl-2-oxopentanoate + NADPH | cytosol | 1.1.1.86 | 0000000.0.peg.2284 | -
(S)-2-Aceto-2-hydroxybutanoate:NADP+ oxidoreductase (isomerizing) | 2-Aceto-2-hydroxybutanoate <-> (R)-3-Hydroxy-3-methyl-2-oxopentanoate | cytosol | 5.4.99.3 | 0000000.0.peg.2284 | -
3-Carboxy-3-hydroxy-4-methylpentanoate 3-methyl-2-oxobutanoate-lyase | 3-Methyl-2-oxobutanoate + H2O + Acetyl-CoA -> H+ + 2-Isopropylmalate + CoA | cytosol | 4.1.3.12 | 0000000.0.peg.1169 | -
3-Isopropylmalate:NAD+ oxidoreductase | NAD + 3-Isopropylmalate <-> 2-isopropyl-3-oxosuccinate + H+ + NADH | cytosol | 1.1.1.85 | 0000000.0.peg.2186 | -
2-Oxo-4-methyl-3-carboxypentanoate decarboxylation | 2-isopropyl-3-oxosuccinate + H+ -> CO2 + 4MOP | cytosol | - | 0000000.0.peg.0 | -

Genes: 0000000.0.peg.1991, 0000000.0.peg.0, 0000000.0.peg.1167, 0000000.0.peg.2284, 0000000.0.peg.1169, 0000000.0.peg.2186

Subsystem: Valine, leucine and isoleucine biosynthesis